One subsystem of bg11-EX_photon_e:478.046-treatment_3h_34.5Context_Model (extrevaro/e-merlin), a genome-scale metabolic model of an organism or community that the file does not name: 10 reactions and 11 genes.
The model file names no subsystems; reactions are grouped by the subsystem or pathway that their identifiers have in BiGG, VMH, KEGG or MetaCyc, so a group may be only a fragment of its pathway.

reaction | equation | compartment | EC | gene rule | PMID
Phosphogluconate dehydrogenase | NADP+ + 6-Phospho-D-gluconate => NADPH + CO2 + D-Ribulose 5-phosphate | cytosol | 1.1.1.351, 1.1.1.44 | SGL_RS12985 | -
Ribulose 5-phosphate 3-epimerase | D-Ribulose 5-phosphate <=> D-Xylulose 5-phosphate | cytosol | 5.1.3.1 | SGL_RS09950 | -
Transketolase | Alpha-D-Ribose 5-phosphate + D-Xylulose 5-phosphate <=> Glyceraldehyde 3-phosphate + Sedoheptulose 7-phosphate | cytosol | 2.2.1.1 | SGL_RS05660 | -
Transketolase | D-Erythrose 4-phosphate + D-Xylulose 5-phosphate <=> Glyceraldehyde 3-phosphate + D-Fructose 6-phosphate | cytosol | 2.2.1.1 | SGL_RS05660 | -
Phosphofructokinase (s7p) | ATP C10H12N5O13P3 + Sedoheptulose 7-phosphate => ADP C10H12N5O10P2 + H+ + Sedoheptulose 1,7-bisphosphate | cytosol | 2.7.1, 2.7.1.11 | SGL_RS03255 or SGL_RS16400 | -
Sedoheptulose 1,7-bisphosphate D-glyceraldehyde-3-phosphate-lyase | Sedoheptulose 1,7-bisphosphate <=> D-Erythrose 4-phosphate + Dihydroxyacetone phosphate | cytosol | 4.1.2, 4.1.2.13 | SGL_RS11345 or SGL_RS13385 | -
Sedoheptulose-bisphosphatase | H2O + Sedoheptulose 1,7-bisphosphate => Phosphate + Sedoheptulose 7-phosphate | cytosol | 3.1.3.11, 3.1.3.37 | SGL_RS09170 | -
Ribose-5-phosphate isomerase | Alpha-D-Ribose 5-phosphate <=> D-Ribulose 5-phosphate | cytosol | 5.3.1.6 | SGL_RS10960 or SGL_RS14580 | -
Beta-D-Glucose-6-phosphate NADP+ 1-oxoreductase | NADP+ + Beta D glucose 6 phosphate C6H11O9P => H+ + NADPH + 6-phospho-D-glucono-1,5-lactone | cytosol | 1.1.1.363, 1.1.1.49 | SGL_RS06375 | -
Glucose 6-phosphate dehydrogenase | D-Glucose 6-phosphate + NADP+ => H+ + NADPH + 6-phospho-D-glucono-1,5-lactone | cytosol | 1.1.1.363, 1.1.1.49 | SGL_RS06375 | -

Subsystem: Pentose phosphate pathway